Pentose and glucuronate interconversions in Anaerotruncus sp. CAG:528
Subsystem of 1262700.0 (lanl/friendlyNets), a genome-scale metabolic model of Anaerotruncus sp. CAG:528. It holds 15 reactions and 12 genes.
The model file names no subsystems; reactions are grouped by the subsystem or pathway that their identifiers have in BiGG, VMH, KEGG or MetaCyc, so a group may be only a fragment of its pathway.

1. ATP:D-xylulose 5-phosphotransferase, EC 2.7.1.17
   D-Lyxulose + ATP => D-Xylulose5-phosphate + ADP + H+  (cytosol)
   Genes: CDA12089.1

2. L-ribulose-5-phosphate 4-epimerase, EC 5.1.3.4
   L-ribulose-5-phosphate <=> D-Xylulose5-phosphate  (cytosol)
   Genes: CDA12703.1

3. ATP:D-ribulose 5-phosphotransferase, EC 2.7.1.16, 2.7.1.47
   D-Ribulose + ATP => D-Ribulose5-phosphate + ADP + H+  (cytosol)
   Genes: CDA12705.1

4. UTP:alpha-D-glucose-1-phosphate uridylyltransferase, EC 2.7.7.9
   UTP + Glucose-1-phosphate => PPi + UDP-glucose  (cytosol)
   Genes: CDA13468.1

5. UDP-glucose:NAD+ 6-oxidoreductase, EC 1.1.1.22
   2 NAD + UDP-glucose + H2O <=> 2 NADH + UDPglucuronate + 3 H+  (cytosol)
   Genes: CDA13212.1

6. D-Galacturonate aldose-ketose-isomerase, EC 5.3.1.12
   D-Galacturonate <=> D-Tagaturonate  (cytosol)
   Genes: CDA13483.1

7. D-Altronate:NAD+ 3-oxidoreductase, EC 1.1.1.58
   D-Altronate + NAD <=> NADH + H+ + D-Tagaturonate  (cytosol)
   Genes: CDA12136.1

8. D-Galacturonate aldose-ketose-isomerase, EC 5.3.1.12
   galacturonate <=> D-Tagaturonate  (cytosol)
   Genes: CDA13483.1

9. D-altronate hydro-lyase (2-dehydro-3-deoxy-D-gluconate-forming), EC 4.2.1.7
   D-Altronate => H2O + 2-keto-3-deoxygluconate  (cytosol)
   Genes: CDA12135.1

10. D-Mannonate:NAD+ 5-oxidoreductase, EC 1.1.1.57
   D-Mannonate + NAD <=> D-Fructuronate + NADH + H+  (cytosol)
   Genes: CDA13325.1

11. D-glucuronate aldose-ketose-isomerase, EC 5.3.1.12
   Glucuronate <=> D-Fructuronate  (cytosol)
   Genes: CDA13483.1

12. L-Arabitol:NADP+ 1-oxidoreductase, EC 1.1.1.21
   L-Lyxitol + NADP <=> NADPH + H+ + L-Arabinose  (cytosol)
   Genes: CDA12706.1

13. L-Arabinose aldose-ketose-isomerase, EC 5.3.1.4
   L-Arabinose <=> L-Ribulose  (cytosol)
   Genes: CDA12704.1

14. ATP:L-ribulose 5-phosphotransferase, EC 2.7.1.16
   ATP + L-Ribulose => ADP + H+ + L-ribulose-5-phosphate  (cytosol)
   Genes: CDA12705.1

15. D-mannonate hydro-lyase, EC 4.2.1.8
   D-Mannonate => H2O + 2-keto-3-deoxygluconate  (cytosol)
   Genes: CDA13326.1

Genes: CDA13212.1, CDA12089.1, CDA12703.1, CDA12705.1, CDA12704.1, CDA13468.1, CDA13483.1, CDA12136.1, CDA12135.1, CDA13325.1, CDA12706.1, CDA13326.1